AGORA2 Yersinia pseudotuberculosis IP 32953: Methionine and cysteine metabolism
Organism: Yersinia pseudotuberculosis IP 32953
35 reactions and 38 genes.

1. 2-Hydroxy-3-keto-5-methylthiopentenyl-1-phosphate isomerase, EC 5.3.2.5
   2-Hydroxy-3-keto-5-methylthiopentenyl-1-phosphate → 2,3-diketo-5-methylthio-1-phosphopentane  (cytosol)
   Genes: BZ17_RS09020
   MetaNetX MNXR20759

2. Acireductone Synthase (Homo Sapiens)
   2,3-diketo-5-methylthio-1-phosphopentane + H2O → 1,2-Dihydroxy-5-(Methylthio)Pent-1-En-3-One + H+ + phosphate  (cytosol)
   Genes: BZ17_RS09020
   MetaNetX MNXR71471

3. Acireductone Dixoygenase 1 (Homo Sapiens)
   1,2-Dihydroxy-5-(Methylthio)Pent-1-En-3-One + O2 → 2-keto-4-methylthiobutyrate + Formate + H+  (cytosol)
   Genes: BZ17_RS09015
   MetaNetX MNXR81721

4. 2-keto-4-methylthiobutyrate transamination, EC 2.6.1.5, 2.6.1.57
   2-keto-4-methylthiobutyrate + L-glutamate → 2-Oxoglutarate + L-methionine  (cytosol)
   Genes: BZ17_RS09030
   KEGG R07396; MetaNetX MNXR95923

5. Cysteine Transaminase, EC 2.6.1.1, 2.6.1.3
   2-Oxoglutarate + L-cysteine ⇌ L-glutamate + 3-mercaptopyruvate  (cytosol)
   Genes: WP_002211981.1
   KEGG R00896; MetaNetX MNXR96990

6. 3-Mercaptopyruvate:Cyanide Sulfurtransferase, EC 2.8.1.2
   3-mercaptopyruvate + Sulfite → Pyruvate + thiosulfate(2-)  (cytosol)
   Genes: bioB or BZ17_RS07340
   Rhea 21743; KEGG R03105

7. D-cysteine desulfhydrase
   D-Cysteine + H2O ⇌ Hydrogen sulfide + Ammonium + Pyruvate  (cytosol)

8. cysteine synthase, EC 2.5.1.47
   O-Acetyl-L-serine + Hydrogen sulfide → Acetate + L-cysteine + H+  (cytosol)
   Genes: 273123.1.3307_5.peg or 273123.1.3328_7.peg or 273123.1.4618_7.peg
   MetaNetX MNXR30965

9. cysteine synthase (Thiosulfate), EC 2.5.1.47
   O-Acetyl-L-serine + Reduced thioredoxin + thiosulfate(2-) ⇌ Acetate + L-cysteine + H+ + Sulfite + Oxidized thioredoxin  (cytosol)
   Genes: BZ17_RS20525 or WP_011191869.1
   MetaNetX MNXR82091

10. Cysteine Desulfhydrase, EC 4.4.1.1
   L-cysteine + H2O → Hydrogen sulfide + Ammonium + Pyruvate  (cytosol)
   Genes: BZ17_RS20465 or WP_011192742.1 or metC or metC or BZ17_RS16970 or BZ17_RS11915
   MetaNetX MNXR82085

11. 3-sulfolactate bisulfite-lyase
   3-Sulfolactate ⇌ H+ + Pyruvate + Sulfite  (cytosol)
   Genes: BZ17_RS01405 or gloA

12. Cysteine racemase
   L-cysteine ⇌ D-Cysteine  (cytosol)

13. O-Acetyl-L-homoserine succinate-lyase (adding cysteine), EC 2.5.1.48
   O-Acetyl-L-homoserine + L-cysteine → Acetate + L-cystathionine + H+  (cytosol)
   Genes: 273123.1.254.peg
   MetaNetX MNXR79604

14. cystathionine b-lyase, EC 4.4.1.8
   L-cystathionine + H2O → L-homocysteine + Ammonium + Pyruvate  (cytosol)
   Genes: BZ17_RS11915 or BZ17_RS16970 or metC or metC or WP_011192742.1 or BZ17_RS20465
   MetaNetX MNXR93712

15. Cystathionine Beta-Synthase, EC 4.2.1.22
   L-homocysteine + L-serine → L-cystathionine + H2O  (cytosol)
   Genes: 273123.1.3307_5.peg or 273123.1.3328_7.peg or 273123.1.4618_7.peg
   Rhea 10115; KEGG R01290; MetaNetX MNXR97019

16. O-succinylhomoserine lyase reversible, EC 4.2.99.9
   L-cysteine + O-Succinyl-L-homoserine ⇌ L-cystathionine + H+ + Succinate  (cytosol)
   Genes: WP_011191466.1 or BZ17_RS13255
   MetaNetX MNXR15065

17. O-succinylhomoserine lyase (elimination), reversible, EC 4.2.99.9
   H2O + O-Succinyl-L-homoserine ⇌ 2-Oxobutanoate + H+ + Ammonium + Succinate  (cytosol)
   Genes: BZ17_RS13255 or WP_011191466.1
   MetaNetX MNXR84197

18. Methionine Synthase, EC 2.1.1.13
   5-Methyltetrahydrofolate + L-homocysteine → H+ + L-methionine + 5,6,7,8-Tetrahydrofolate  (cytosol)
   Genes: 273123.1.4386.peg
   Rhea 11175; KEGG R00946; MetaNetX MNXR101481

19. Methionine Adenosyltransferase, EC 2.5.1.6
   ATP + H2O + L-methionine → S-Adenosyl-L-methionine + phosphate + Diphosphate  (cytosol)
   Genes: BZ17_RS17900
   Rhea 21083; KEGG R00177; MetaNetX MNXR101407

20. Methyltransferase, EC 2.1.1.-
   5 Methyltetrahydropteroyltri L glutamate + S-Adenosyl-L-homocysteine + H+ ⇌ S-Adenosyl-L-methionine + Tetrahydropteroyltri L glutamate  (cytosol)
   Genes: BZ17_RS12435
   MetaNetX MNXR29256

21. S-Adenosyl-L-methionine alkyltransferase (cyclizing)
   S-Adenosyl-L-methionine ⇌ 2-Aminobutan-4-olide + 5-Methylthioadenosine  (cytosol)
   Genes: EL213_RS13185

22. S-adenosyl-L-methionine:S-adenosyl-L-methionine 3-amino-3-carboxypropyltransferase
   3 S-Adenosyl-L-methionine ⇌ 3 5-Methylthioadenosine + 4 H+ + Nicotianamine  (cytosol)
   Genes: BZ17_RS20525 or WP_011191869.1

23. S-adenosyl-L-methionine:(S)-coclaurine-N-methyltransferase
   S-Adenosyl-L-methionine + (S)-Coclaurine ⇌ S-Adenosyl-L-homocysteine + H+ + (S)-N-Methylcoclaurine  (cytosol)
   Genes: BZ17_RS21435 or tam

24. S-adenosylhomocysteine nucleosidase reversible, EC 3.2.2.9
   S-Adenosyl-L-homocysteine + H2O ⇌ Adenine + S-Ribosyl-L-homocysteine  (cytosol)
   Genes: BZ17_RS09730 and BZ17_RS09730
   MetaNetX MNXR579

25. S-ribosylhomocysteine cleavage enzyme, EC 4.4.1.21
   S-Ribosyl-L-homocysteine → 4,5-dihydroxy-2,3-pentanedione + L-homocysteine  (cytosol)
   Genes: luxS or BZ17_RS09280
   MetaNetX MNXR4623

26. 5 methyltetrahydropteroyltriglutamate homocysteine S methyltransferase, EC 2.1.1.14
   5 Methyltetrahydropteroyltri L glutamate + L-homocysteine → L-methionine + Tetrahydropteroyltri L glutamate  (cytosol)
   Genes: 273123.1.413_18.peg
   MetaNetX MNXR7613

27. methionine g lyase, EC 4.4.1.11
   H2O + L-methionine → 2-Oxobutanoate + Methanethiol + Ammonium  (cytosol)
   Genes: BZ17_RS04460
   MetaNetX MNXR83302

28. L-methionine methanethiol-lyase
   L-methionine ⇌ 2-Aminobut-2-enoate + Methanethiol  (cytosol)
   Genes: BZ17_RS04460

29. L-methionine-S-oxide reductase, reversible, EC 1.8.4.13, 1.8.4.14
   L-Methionine Sulfoxide + Reduced thioredoxin ⇌ H2O + L-methionine + Oxidized thioredoxin  (cytosol)
   Genes: BZ17_RS11300
   MetaNetX MNXR83306

30. 3-Mercaptolactate:NAD+ Oxidoreductase, EC 1.1.1.27
   3-Mercaptolactate + NAD+ ⇌ H+ + 3-mercaptopyruvate + NADH  (cytosol)
   Genes: BZ17_RS05215
   MetaNetX MNXR69411

31. 3-Mercaptopyruvate Sulfurtransferase, EC 2.8.1.2
   hydrogen cyanide + 3-mercaptopyruvate → H+ + Pyruvate + thiocyanate  (cytosol)
   Genes: BZ17_RS07340 or bioB
   KEGG R03106; MetaNetX MNXR101422

32. homoserine O-succinyltransferase, EC 2.3.1.46
   L-homoserine + Succinyl-CoA → CoA + O-Succinyl-L-homoserine  (cytosol)
   Genes: 273123.1.4392.peg
   MetaNetX MNXR3051

33. RE3009C
   Phosphoadenosine phosphosulfate + Reduced thioredoxin → 2 H+ + adenosine 3,5-bismonophosphate(4-) + Sulfite + Oxidized thioredoxin  (cytosol)
   Genes: unknown gene and BZ17_RS09660
   MetaNetX MNXR83571

34. Serine acetyltransferase (EC 2.3.1.30)
   Acetyl-CoA + L-serine → O-Acetyl-L-serine + CoA  (cytosol)
   Genes: 273123.1.207_1.peg
   MetaNetX MNXR4808

35. L-Serine Ammonia-Lyase Ec:4.3.1.17
   L-serine → Ammonium + Pyruvate  (cytosol)
   Genes: BZ17_RS04825 and BZ17_RS04825
   MetaNetX MNXR84190